Model Exported from COBRA Toolbox (emilpaulitz/PCM): MetaCyc:L-serine biosynthesis I
Organism: Arabidopsis thaliana
3 reactions and 14 genes.

- H2O, water + O-Phosphoserine -> Orthophosphate + Serine in the chloroplast. O-phospho-L-serine phosphohydrolase (EC 3.1.3.3), encoded by PSP or lcl_NC_003070.9_prot_NP_001320464.1_3544 or lcl_NC_003070.9_prot_NP_973858.1_3543.
- Nicotinamide adenine dinucleotide + 3-Phosphoglycerate <-> Nicotinamide adenine dinucleotide - reduced + H+, proton + 3-Phosphohydroxypyruvate in the chloroplast. 3-Phospho-D-glycerate:NAD+ 2-oxidoreductase (EC 1.1.1.95), encoded by PGDH or AT3G19480 or EDA9 or lcl_NC_003070.9_prot_NP_001031061.2_3402 or lcl_NC_003070.9_prot_NP_564034.1_3403 or lcl_NC_003074.8_prot_NP_566637.2_3644 or lcl_NC_003075.7_prot_NP_195146.1_6319.
- alpha-Ketoglutarate, 2-Oxoglutarate + O-Phosphoserine <-> Glutamate + 3-Phosphohydroxypyruvate in the chloroplast. 3-Phosphoserine:2-oxoglutarate aminotransferase (EC 2.6.1.52), encoded by AT2G17630 or PSAT or lcl_NC_003071.7_prot_NP_179354.1_1730 or lcl_NC_003075.7_prot_NP_195288.1_6615.